Lysine metabolism in Enterococcus faecium VAN 342
Subsystem of AGORA2 Enterococcus faecium VAN 342, a genome-scale metabolic model of Enterococcus faecium VAN 342, version 2.01. It holds 7 reactions and 6 genes.

- L-Aspartate 4-semialdehyde + Pyruvate ⇌ 4-hydroxy-tetrahydrodipicolinate + Water + proton in the cytosol. 4-hydroxy-tetrahydrodipicolinate synthase, encoded by 1157470.3.1139.peg.
- 4-hydroxy-tetrahydrodipicolinate + proton + Nicotinamide adenine dinucleotide - reduced ⇌ Water + Nicotinamide adenine dinucleotide + 2,3,4,5-Tetrahydrodipicolinate in the cytosol. 4-hydroxy-tetrahydrodipicolinate reductase, encoded by 1157470.3.1140.peg.
- L-glutamate + Water + proton + 2,3,4,5-Tetrahydrodipicolinate → LL-2,6-Diaminoheptanedioate + 2-Oxoglutarate in the cytosol. L,L-diaminopimelate aminotransferase (irreversible), encoded by 1157470.3.1141.peg.
- LL-2,6-Diaminoheptanedioate ⇌ meso-2,6-Diaminoheptanedioate in the cytosol. diaminopimelate epimerase (EC 5.1.1.7), encoded by SKY_RS13810.
- 2-Oxoglutarate + N6-Acetyl-LL-2,6-diaminoheptanedioate ⇌ N Acetyl L 2 amino 6 oxopimelate + L-glutamate in the cytosol. Acetyl-L,L-diaminopimelate aminotransferase (EC 2.6.1.-), encoded by 1157470.3.1144.peg.
- Water + N6-Acetyl-LL-2,6-diaminoheptanedioate → LL-2,6-Diaminoheptanedioate + Acetate in the cytosol. N-acetyl-L,L-diaminopimelate deacetylase irreversible, encoded by 1157470.3.1138_17.peg.
- proton + L-lysine → 1,5-Diaminopentane + Carbon dioxide in the cytosol. lysine decarboxylase (EC 4.1.1.18), no gene assigned.